One subsystem of Model Exported from COBRA Toolbox (emilpaulitz/PCM), a genome-scale metabolic model of an organism or community that the file does not name: 4 reactions.

- H2O, water + 3-Cyano-L-alanine + 0.447474 prot_standard → L-Asparagine in the chloroplast. L-asparagine hydro-lyase (3-cyanoalanine-forming) (EC 3.5.5.4, 4.2.1.65), no gene assigned. Evidence and GPR from Uniprot or BRENDA
- Cysteine + Hydrogen cyanide + 0.447474 prot_standard → H+, proton + 3-Cyano-L-alanine + Hydrosulfide in the chloroplast. L-cysteine hydrogen-sulfide-lyase (adding HCN) (EC 4.4.1.9), no gene assigned. Evidence and GPR from Uniprot or BRENDA
- H+, proton + 3-Cyano-L-alanine + Hydrosulfide + 0.447474 prot_standard → Cysteine + Hydrogen cyanide in the chloroplast. L-cysteine hydrogen-sulfide-lyase (adding HCN) (reversible) (EC 4.4.1.9), no gene assigned. Evidence and GPR from Uniprot or BRENDA
Boundary reactions, chloroplast, leaves the system: Hydrogen cyanide.

Subsystem: HCN detoxification